Pathway: ABC transporters - Chryseobacterium sp. IHB B 17019
KEGG pathway cih02010
Organism: Chryseobacterium sp. IHB B 17019 (Prokaryotes > Bacteria > Bacteroidota > Chryseobacterium)
Genes are placed on KEGG's reference pathway by orthology. The organism may not use every step.
Class: Environmental Information Processing > Membrane transport

Interactions and regulation (reference wiring, genes placed by orthology)
- Key: -> activation, -| inhibition, => induced expression, =| repressed expression, --- binding, -+- dissociation, ..> indirect effect, -/- lost interaction, ... state change.
- Lipopolysaccharide is linked to the complex of ATE47_15485 [wzt] + ATE47_15480 [wzm] (relation type not given)
- Lipoprotein is linked to the complex of ATE47_06665 [lolD] + ATE47_00430 [lolC_E_F]/ATE47_10530 [lolC_E_F] (relation type not given)
- Lipopolysaccharide is linked to the complex of ATE47_10260 [lptB] + ATE47_15920 [lptG] + ATE47_06885 [lptF] (relation type not given)
- D-Methionine is linked to the complex of metN + ATE47_09710 [metI] + metQ (relation type not given)
- Phospholipid is linked to the complex of ATE47_10935 [mlaF]/ATE47_18015 [mlaF] + ATE47_18010 [mlaE] + ATE47_10940 [mlaD]/ATE47_18120 [mlaD] (relation type not given)

Genes
- ATE47_10940: hypothetical protein [K02067]
- ATE47_18120: mammalian cell entry protein [K02067]
- ATE47_18010: ABC transporter permease [K02066]
- ATE47_10935: ABC transporter ATP-binding protein [K02065]
- ATE47_18015: ABC transporter ATP-binding protein [K02065]
- metQ (ATE47_09715): DL-methionine transporter substrate-binding subunit [K02073]
- ATE47_09710: DL-methionine transporter permease subunit [K02072]
- metN (ATE47_09705): DL-methionine transporter ATP-binding subunit [K02071]
- ATE47_15480: ABC transporter permease [K09690]
- ATE47_15485: hypothetical protein [K09691; EC 7.5.2.14]
- ATE47_00430: permease [K09808]
- ATE47_10530: ABC transporter permease [K09808]
- ATE47_06665: lipoprotein ABC transporter ATP-binding protein [K09810; EC 7.6.2.-]
- ATE47_06885: permease [K07091]
- ATE47_15920: permease [K11720]
- ATE47_10260: hypothetical protein [K06861; EC 7.5.2.5]
- ATE47_04475: cell division protein FtsX [K09811]
- ATE47_13640: phosphonate ABC transporter ATP-binding protein [K09812]
- ATE47_15880: antibiotic ABC transporter ATP-binding protein [K11085; EC 7.5.2.6]
- ATE47_13495: ABC transporter [K18889]
- ATE47_12985: antibiotic ABC transporter ATP-binding protein [K18890]
